One subsystem of ecoli_k12_genome (kshitijtandon/fisabio-gapseq-workshop), a genome-scale metabolic model of an organism or community that the file does not name: 7 reactions and 7 genes.

reaction | equation | compartment | EC | gene rule | PMID
Glycolate:NADP+ oxidoreductase | NADP + Glycolate <=> H+ + Glyoxalate + NADPH | cytosol | 1.1.1.26 | NP_418009.2 | -
acetyl-CoA:glyoxylate C-acetyltransferase (thioester-hydrolysing, carboxymethyl-forming) | H2O + Glyoxalate + Acetyl-CoA => H+ + CoA + L-Malate | cytosol | 2.3.3.9, 4.1.3.2 | NP_417450.1 | -
Glycolate:NAD+ oxidoreductase | NAD + Glycolate => H+ + Glyoxalate + NADH | cytosol | 1.1.1.26 | NP_418009.2 | -
D-Glycerate:NAD+ 2-oxidoreductase | NAD + Glycerate <=> H+ + NADH + Hydroxypyruvate | cytosol | 1.1.1.81 | NP_415551.2 or NP_418009.2 | -
2-dehydro-3-deoxy-L-pentonate glycolaldehyde-lyase (pyruvate-forming) | 2-Dehydro-3-deoxy-L-pentonate <=> Pyruvate + Glycolaldehyde | cytosol | 4.1.2.28 | NP_414802.2 or NP_418718.4 | -
2-dehydro-3-deoxy-D-pentonate glycolaldehyde-lyase (pyruvate-forming) | 2-Dehydro-3-deoxy-D-xylonate <=> Pyruvate + Glycolaldehyde | cytosol | 4.1.2.28 | NP_414802.2 or NP_418718.4 | -
D-Xylonate hydro-lyase | D-Xylonate => H2O + 2-Dehydro-3-deoxy-D-xylonate | cytosol | 4.2.1.82 | NP_414803.1 or NP_418717.1 | -

Subsystem: D-xylose degradation IV